Cardiolipin Biosynthesis CL(16:0/16:0/16:0/16:1(9Z)) (SMP0011543, PW012401)

Organism: Saccharomyces cerevisiae
Category: Metabolic

Summary:
The biosynthesis of cardiolipin (CL) begins in the endoplasmic reticulum. Glycerone phosphate interacts with an NADPH resulting in the release of NADP and glycerol 3-phosphate. Glycerol 3-phosphate reacts with glycerol-3-phosphate O-acyltransferase resulting in the release of 1-acyl-sn-glycerol 3-phosphate (lysophosphatidic acid or LysoPA). The resulting compound reacts with an acyl-CoA via lysophosphatidate acyltransferase, resulting in the release of a phosphatidic acid (PA or 1,2-diacyl-sn-glycerol 3-phosphate). Phosphatidic acid is transported to the mitochondrial outer membrane. Once in, it gets transported into the mitochondrial inner membrane. The phosphatidic acid reacts with cytidine triphosphate through a phosphatidate cytidyltransferase resulting in the release of a CDP-diacylglycerol (CDP-DG). The resulting compound reacts with a glycerol 3-phosphate through a CDP-diacylglycerol-glycerol-3-phosphate 3-phosphatidyltransferase resulting in the release of cytidine monophosphate and phosphatidylglycerophosphate (PGP). PGP reacts with phosphatidylglycerophosphatase GEP4 resulting in the release of phosphatidylglycerol (PG). PG reacts with a CDP-DG through a cardiolipin synthase resulting in the release of CL and cytidine monophosphate. Cardiolipin remodelling begins with the removal of an acyl chain to form 1-monolysocardiolipin (1-MLCL) via the lipase Cld1p. This is followed by the enzyme Taz1p transferring an acyl chain from a phospholipid (e.g. phosphatidylcholine) to reform cardiolipin.

Steps:
1. Hydrogen Ion + Glycerone phosphate + NADPH => NADP + Glycerol 3-phosphate
2. (2E)-Hexadecenoyl-CoA + Glycerol 3-phosphate => Coenzyme A + 1-palmitoylglycerol 3-phosphate; enzyme: Glycerol-3-phosphate O-acyltransferase (GPT2, SCT1)
3. Palmityl-CoA + 1-palmitoylglycerol 3-phosphate => Coenzyme A + PA(16:0/16:0); enzyme: oleoyl-CoA: lysophosphatidate acyltransferase (LOA1, ALE1, TGL4, SLC1, TGL5)
4. Transport: PA(16:0/16:0) [Mitochondrial Outer Membrane] => PA(16:0/16:0) [Inner Membrane]; transporter: Ups1/Mdm35p heterodimer (UPS1, MDM35)
5. Transport: PA(16:0/16:0) [Endoplasmic Reticulum] => PA(16:0/16:0) [Mitochondrial Outer Membrane]; transporter: ERMES COMPLEX (MMM1, MDM12, MDM10, MDM34)
6. Cytidine triphosphate + Hydrogen Ion + PA(16:0/16:0) => Pyrophosphate + CDP-DG(16:0/16:0); enzyme: Phosphatidate cytidylyltransferase (CDS1, TAM41); EC 2.7.7.41
7. Glycerol 3-phosphate + CDP-DG(16:0/16:0) => Cytidine monophosphate + PGP(16:0/16:0) + Hydrogen Ion; enzyme: CDP-diacylglycerol--glycerol-3-phosphate 3-phosphatidyltransferase (PGS1); EC 2.7.8.5
8. Water + PGP(16:0/16:0) => PG(16:0/16:0) + Phosphate; enzyme: Phosphatidylglycerophosphatase GEP4, mitochondrial (GEP4); EC 3.1.3.27
9. PG(16:0/16:0) + CDP-DG(16:0/16:1(9Z)) => Cytidine monophosphate + Hydrogen Ion + CL(16:0/16:0/16:0/16:1(9Z)); enzyme: Cardiolipin synthase (CMP-forming) (CRD1); EC 2.7.8.41
10. CL(16:0/16:0/16:0/16:1(9Z)) => CL(16:0/16:0/16:0/16:1(9Z)) (the change is not specified)
11. CL(16:0/16:0/16:0/16:1(9Z)) => 1-MLCL(0:0/16:0/16:0/16:0); enzyme: lipase Cldp1 (CENPK1137D_3078)
12. 1-MLCL(0:0/16:0/16:0/16:0) => 2-MLCL(16:0/16:0/16:0/0:0)
13. 2-MLCL(16:0/16:0/16:0/0:0) => 2-MLCL(16:0/16:0/16:0/0:0) (the change is not specified)
14. 2-MLCL(16:0/16:0/16:0/0:0) => CL(16:0/16:0/16:0/16:1(9Z)); enzyme: transacylase Taz1p (CENPK1137D_1833)

Proteins:
Glycerol-3-phosphate O-acyltransferase 2 (GPT2, P36148); Glycerol-3-phosphate O-acyltransferase 1 (SCT1, P32784); acyl-CoA:lyso-phospholipid acyltransferase (ALE1, Q08548); Probable 1-acyl-sn-glycerol-3-phosphate acyltransferase (SLC1, P33333); Lipase 4 (TGL4, P36165); Lysophosphatidic acid:oleoyl-CoA acyltransferase 1 (LOA1, Q06508); Lipase 5 (TGL5, Q12043); CDP-diacylglycerol--glycerol-3-phosphate 3-phosphatidyltransferase (PGS1, P25578); Phosphatidate cytidylyltransferase, mitochondrial (TAM41, P53230); Phosphatidylglycerophosphatase GEP4, mitochondrial (GEP4, P38812); Protein UPS1, mitochondrial (UPS1, Q05776); Mitochondrial distribution and morphology protein 34 (MDM34, P53083); Phosphatidate cytidylyltransferase (CDS1, P38221); Mitochondrial distribution and morphology protein 35 (MDM35, O60200); Maintenance of mitochondrial morphology protein 1 (MMM1, P41800); Mitochondrial distribution and morphology protein 10 (MDM10, P18409); Mitochondrial distribution and morphology protein 12 (MDM12, Q92328); Cardiolipin synthase (CMP-forming) (CRD1, Q07560); lipase Cldp1 (CENPK1137D_3078, N1P9W4); transacylase Taz1p (CENPK1137D_1833, N1NWI7)

Metabolites:
(2E)-Hexadecenoyl-CoA; 1-MLCL(0:0/16:0/16:0/16:0); 1-palmitoylglycerol 3-phosphate; 2-MLCL(16:0/16:0/16:0/0:0); CDP-DG(16:0/16:0); CDP-DG(16:0/16:1(9Z)); CL(16:0/16:0/16:0/16:1(9Z)); Coenzyme A; Cytidine monophosphate; Cytidine triphosphate; Glycerol 3-phosphate; Glycerone phosphate; Hydrogen Ion; NADP; NADPH; PA(16:0/16:0); PG(16:0/16:0); PGP(16:0/16:0); Palmityl-CoA; Phosphate; Pyrophosphate; Water